One subsystem of ModelinRefCondition_aicar_c (bgoli/cbmpy-dev), a genome-scale metabolic model of an organism or community that the file does not name: 23 reactions.
The model file names no subsystems; reactions are grouped by the subsystem or pathway that their identifiers have in BiGG, VMH, KEGG or MetaCyc, so a group may be only a fragment of its pathway.

- H2O + 1,2-dioctadec-6-9-12-trienoyl-sn-glycerol 3-phosphate -> Phosphate + 1,2-Diacyl-sn-glycerol (dioctadec-6-9-12-trienoyl, n-C18_3) in the cytosol. Phosphatidate phosphatase (n-C18_3), no gene assigned.
- UDPgalactose + 1,2-Diacyl-sn-glycerol (dioctadec-6-9-12-trienoyl, n-C18_3) -> H+ + UDP + 1,2-Diacyl-3-beta-D-galactosyl-sn-glycerol (n-C18_3) in the cytosol. UDPgalactose_1,2-diacylglycerol 3-beta-D-galactosyltransferase (n-C18_3), no gene assigned.
- UDPgalactose + 1,2-Diacyl-3-beta-D-galactosyl-sn-glycerol (n-C18_3) -> UDP + Digalactosyl-diacylglycerol(n-C18_3) in the cytosol. digalactosyldiacylglycerol synthase (n-C18_3), no gene assigned.
- H2O + 1,2-dioctadec-9-enoyl-sn-glycerol 3-phosphate -> Phosphate + 1,2-Diacyl-sn-glycerol (dioctadec-9-enoyl, n-C18_1) in the cytosol. Phosphatidate phosphatase (n-C18_1), no gene assigned.
- UDPgalactose + 1,2-Diacyl-sn-glycerol (dioctadec-9-enoyl, n-C18_1) -> H+ + UDP + 1,2-Diacyl-3-beta-D-galactosyl-sn-glycerol (n-C18_1) in the cytosol. UDPgalactose_1,2-diacylglycerol 3-beta-D-galactosyltransferase (n-C18_1), no gene assigned.
- UDPgalactose + 1,2-Diacyl-3-beta-D-galactosyl-sn-glycerol (n-C18_1) -> UDP + Digalactosyl-diacylglycerol(n-C18_1) in the cytosol. digalactosyldiacylglycerol synthase (n-C18_1), no gene assigned.
- H2O + 1,2-dioctadec-6-9-12-15-tetraenoyl-sn-glycerol 3-phosphate -> Phosphate + 1,2-Diacyl-sn-glycerol (dioctadec-6-9-12-15-tetraenoyl, n-C18_4) in the cytosol. Phosphatidate phosphatase (n-C18_4), no gene assigned.
- UDPgalactose + 1,2-Diacyl-sn-glycerol (dioctadec-6-9-12-15-tetraenoyl, n-C18_4) -> H+ + UDP + 1,2-Diacyl-3-beta-D-galactosyl-sn-glycerol (n-C18_4) in the cytosol. UDPgalactose_1,2-diacylglycerol 3-beta-D-galactosyltransferase (n-C18_4), no gene assigned.
- UDPgalactose + 1,2-Diacyl-3-beta-D-galactosyl-sn-glycerol (n-C18_4) -> UDP + Digalactosyl-diacylglycerol(n-C18_4) in the cytosol. digalactosyldiacylglycerol synthase (n-C18_4), no gene assigned.
- H2O + 1,2-dioctadec-9-12-dienoyl-sn-glycerol 3-phosphate -> Phosphate + 1,2-Diacyl-sn-glycerol (dioctadec-9-12-dienoyl, n-C18_2) in the cytosol. Phosphatidate phosphatase (n-C18_2), no gene assigned.
- UDPgalactose + 1,2-Diacyl-sn-glycerol (dioctadec-9-12-dienoyl, n-C18_2) -> H+ + UDP + 1,2-Diacyl-3-beta-D-galactosyl-sn-glycerol (n-C18_2) in the cytosol. UDPgalactose_1,2-diacylglycerol 3-beta-D-galactosyltransferase (n-C18_2), no gene assigned.
- UDPgalactose + 1,2-Diacyl-3-beta-D-galactosyl-sn-glycerol (n-C18_2) -> UDP + Digalactosyl-diacylglycerol(n-C18_2) in the cytosol. digalactosyldiacylglycerol synthase (n-C18_2), no gene assigned.
- UDPgalactose + 1,2-Diacyl-sn-glycerol (dihexadecanoyl, n-C16_0) -> H+ + 1,2-Diacyl-3-beta-D-galactosyl-sn-glycerol (n-C16) + UDP in the cytosol. UDPgalactose_1,2-diacylglycerol 3-beta-D-galactosyltransferase (n-C16_0), no gene assigned.
- UDPgalactose + 1,2-Diacyl-3-beta-D-galactosyl-sn-glycerol (n-C16) -> Digalactosyl-diacylglycerol(n-C16) + UDP in the cytosol. digalactosyldiacylglycerol synthase (n-C16_0), no gene assigned.
- UDPgalactose + 1,2-Diacyl-sn-glycerol (dihexadec-9-enoyl, n-C16_1) -> H+ + UDP + 1,2-Diacyl-3-beta-D-galactosyl-sn-glycerol (n-C16_1) in the cytosol. UDPgalactose_1,2-diacylglycerol 3-beta-D-galactosyltransferase (n-C16_1), no gene assigned.
- UDPgalactose + 1,2-Diacyl-3-beta-D-galactosyl-sn-glycerol (n-C16_1) -> UDP + Digalactosyl-diacylglycerol(n-C16_1) in the cytosol. digalactosyldiacylglycerol synthase (n-C16_1), no gene assigned.
- UDPgalactose + 1,2-Diacyl-sn-glycerol (dioctadec-11-enoyl, n-C18_1) -> H+ + UDP + 1,2-Diacyl-3-beta-D-galactosyl-sn-glycerol (n-C18_1) in the cytosol. UDPgalactose_1,2-diacylglycerol 3-beta-D-galactosyltransferase (n-C18_1), no gene assigned.
- UDPgalactose + 1,2-Diacyl-3-beta-D-galactosyl-sn-glycerol (n-C18_1) -> UDP + Digalactosyl-diacylglycerol(n-C18_1) in the cytosol. digalactosyldiacylglycerol synthase (n-C18_1), no gene assigned.
- UDPgalactose + 1,2-Diacyl-sn-glycerol (dioctadecanoyl, n-C18_0) -> H+ + UDP + 1,2-Diacyl-3-beta-D-galactosyl-sn-glycerol (n-C18_0) in the cytosol. UDPgalactose_1,2-diacylglycerol 3-beta-D-galactosyltransferase (n-C18_0), no gene assigned.
- UDPgalactose + 1,2-Diacyl-3-beta-D-galactosyl-sn-glycerol (n-C18_0) -> UDP + Digalactosyl-diacylglycerol(n-C18_0) in the cytosol. digalactosyldiacylglycerol synthase (n-C18_0), no gene assigned.
- H2O + 1,2-dioctadec-9-12-15-trienoyl-sn-glycerol 3-phosphate -> Phosphate + 1,2-Diacyl-sn-glycerol (dioctadec-9-12-15-trienoyl, n-C18_3) in the cytosol. Phosphatidate phosphatase (n-C18_3), no gene assigned.
- UDPgalactose + 1,2-Diacyl-sn-glycerol (dioctadec-9-12-15-trienoyl, n-C18_3) -> H+ + UDP + 1,2-Diacyl-3-beta-D-galactosyl-sn-glycerol (n-C18_3) in the cytosol. UDPgalactose_1,2-diacylglycerol 3-beta-D-galactosyltransferase (n-C18_3), no gene assigned.
- UDPgalactose + 1,2-Diacyl-3-beta-D-galactosyl-sn-glycerol (n-C18_3) -> UDP + Digalactosyl-diacylglycerol(n-C18_3) in the cytosol. digalactosyldiacylglycerol synthase (n-C18_3), no gene assigned.

Subsystem: Galactolipids metabolism